Inorganic Ion Transport and Metabolism in an organism or community that the file does not name
Subsystem of SRR9219833.asm1 (Gibbons-Lab/2021_microbiome_course_data), a genome-scale metabolic model of an organism or community that the file does not name. It holds 44 reactions and 39 genes.
The model file names no subsystems; reactions are grouped by the subsystem or pathway that their identifiers have in BiGG, VMH, KEGG or MetaCyc, so a group may be only a fragment of its pathway.

1. Calcium / sodium antiporter (1:1) (CAt6pp)
   Calcium [cytosol] + Sodium [periplasm] ⇌ Calcium [periplasm] + Sodium [cytosol]
   Rhea 29255, 29256; MetaNetX MNXR96460

2. Copper (Cu+2) ABC transporter (periplasm) (CU2abcpp), EC 3.6.3.4
   ATP [cytosol] + Copper [cytosol] + H2O [cytosol] → ADP [cytosol] + Copper [periplasm] + H+ [cytosol] + Phosphate [cytosol]
   Genes: k141_38_22 or k141_39_66
   Rhea 10376, 10377; MetaNetX MNXR96950

3. Iron (II) transport via ABC system (periplasm) (FE2abcpp)
   ATP [cytosol] + Fe2+ [periplasm] + H2O [cytosol] → ADP [cytosol] + Fe2+ [cytosol] + H+ [cytosol] + Phosphate [cytosol]
   Genes: k141_16_167 or k141_16_171 or k141_16_232
   MetaNetX MNXR99504

4. Iron (II) transport in via proton symport (periplasm) (FE2t2pp)
   Fe2+ [periplasm] + H+ [periplasm] → Fe2+ [cytosol] + H+ [cytosol]
   Genes: k141_41_47
   Rhea 29579, 29580; MetaNetX MNXR99501

5. Iron transport from ferric-dicitrate via ABC system (periplasm) (FE3DCITabcpp)
   ATP [cytosol] + Fe(III)dicitrate [periplasm] + H2O [cytosol] → ADP [cytosol] + 2 Citrate [cytosol] + Iron (Fe3+) [cytosol] + H+ [cytosol] + Phosphate [cytosol]
   Genes: k141_16_326 or k141_16_497 or k141_39_458
   MetaNetX MNXR99508

6. Iron (III) transport via ABC system (periplasm to cytoplasm) (FE3abcpp), EC 3.6.3.30
   ATP [cytosol] + Iron (Fe3+) [periplasm] + H2O [cytosol] → ADP [cytosol] + Iron (Fe3+) [cytosol] + H+ [cytosol] + Phosphate [cytosol]
   Genes: k141_30_152
   Rhea 12332, 12333; MetaNetX MNXR99525

7. Fe-enterobactin transport via ABC system (periplasm) (FEENTERabcpp), EC 3.6.3.34
   ATP [cytosol] + Fe-enterobactin [periplasm] + H2O [cytosol] → ADP [cytosol] + Fe-enterobactin [cytosol] + H+ [cytosol] + Phosphate [cytosol]
   Genes: k141_16_497
   MetaNetX MNXR99546

8. Fe-enterobactin reduction (Fe(III)-unloading) (FEENTERR1)
   FADH2 + 2 Fe-enterobactin → 2 Enterochelin + FAD + 2 Fe2+ + 2 H+  (cytosol)
   MetaNetX MNXR99543

9. Enterochelin transport (secretion periplasm) (FEENTERtex)
   Enterochelin [periplasm] + H+ [periplasm] → Enterochelin [extracellular space] + H+ [cytosol]
   MetaNetX MNXR99548

10. Hydrogen sulfide oxidation (H2SO)
   Hydrogen sulfide + 2 O2 → 2 H+ + Sulfate  (cytosol)
   Genes: none (spontaneous)
   MetaNetX MNXR100493

11. Mercury (Hg+2) ABC transporter (periplasm) (HG2abcpp)
   ATP [cytosol] + H2O [cytosol] + Mercury charged 2 [cytosol] → ADP [cytosol] + H+ [cytosol] + Mercury charged 2 [periplasm] + Phosphate [cytosol]
   Genes: k141_38_22 or k141_39_66
   MetaNetX MNXR100623

12. Potassium transport in via proton symport (periplasm) (Kt2pp)
   H+ [periplasm] + Potassium [periplasm] → H+ [cytosol] + Potassium [cytosol]
   Genes: k141_12_6 or k141_16_554
   Rhea 28490, 28491; MetaNetX MNXR100951

13. Magnesium (Mg+2) ABC transporter (ubtake, periplasm) (MG2uabcpp), EC 3.6.3.2
   ATP [cytosol] + H2O [cytosol] + Magnesium [periplasm] → ADP [cytosol] + H+ [cytosol] + Magnesium [cytosol] + Phosphate [cytosol]
   Genes: k141_15_3 or k141_30_82
   Rhea 10260, 10261; MetaNetX MNXR101505

14. Sodium proton antiporter (H:NA is 2) (periplasm) (NAt3_2pp)
   2 H+ [periplasm] + Sodium [cytosol] → 2 H+ [cytosol] + Sodium [periplasm]
   Genes: k141_16_148
   Rhea 29251, 29252; MetaNetX MNXR101915

15. Ammonia reversible transport (periplasm) (NH4tpp)
   Ammonium [periplasm] ⇌ Ammonium [cytosol]
   Genes: k141_39_132 (can also be spontaneous)
   Rhea 28747, 28748; MetaNetX MNXR101950

16. O2 transport via diffusion (periplasm) (O2tpp)
   O2 [periplasm] ⇌ O2 [cytosol]
   Genes: none (spontaneous)
   MetaNetX MNXR102090

17. Phosphate transport via ABC system (uptake, periplasm) (PIuabcpp), EC 3.6.3.27
   ATP [cytosol] + H2O [cytosol] + Phosphate [periplasm] → ADP [cytosol] + H+ [cytosol] + 2 Phosphate [cytosol]
   Genes: (k141_39_312 and k141_39_314) or (k141_39_312 and k141_39_313 and k141_39_314) or (k141_39_311 and k141_39_312 and k141_39_313 and k141_39_314)
   Rhea 24440, 24441; MetaNetX MNXR102870

18. Salmochelin S4 Fe III transport via ABC system periplasm (SALCHS4FEabcpp)
   ATP [cytosol] + H2O [cytosol] + Salmochelin-S4-Fe-III [periplasm] → ADP [cytosol] + H+ [cytosol] + Phosphate [cytosol] + Salmochelin-S4-Fe-III [cytosol]
   Genes: k141_16_497
   MetaNetX MNXR104256

19. Salmochelin S4 Fe III reduction Fe III unloading (SALCHS4FER1)
   FADH2 + 2 Salmochelin-S4-Fe-III → FAD + 2 Fe2+ + 4 H+ + 2 Salmochelin-S4  (cytosol)
   MetaNetX MNXR104253

20. Salmochelin S4 transport secretion periplasm (SALCHS4tex)
   H+ [periplasm] + Salmochelin-S4 [periplasm] → H+ [cytosol] + Salmochelin-S4 [extracellular space]
   MetaNetX MNXR104261

21. Selenite transport via diffusion, cytosol (SELTt)
   Selenite [extracellular space] ⇌ Selenite [cytosol]
   Rhea 34891, 34892; MetaNetX MNXR104325

22. Selenatenate transport via ABC system (periplasm) (SELabcpp)
   ATP [cytosol] + H2O [cytosol] + Selenate [periplasm] → ADP [cytosol] + H+ [cytosol] + Phosphate [cytosol] + Selenate [cytosol]
   Genes: k141_16_46 or k141_30_152 or k141_39_223 or (k141_27_18 and k141_39_223)

23. SELt
   Selenate [extracellular space] ⇌ Selenate [cytosol]

24. Selenate transport via proton symport (periplasm) (SELtpp)
   2 H+ [periplasm] + Selenate [periplasm] → 2 H+ [cytosol] + Selenate [cytosol]
   Genes: k141_13_24 or k141_16_232
   MetaNetX MNXR104328

25. Selenite ABC transporter (periplasm) (SLNTabcpp)
   ATP [cytosol] + H2O [cytosol] + Selenite [periplasm] → ADP [cytosol] + H+ [cytosol] + Phosphate [cytosol] + Selenite [cytosol]
   Genes: k141_16_46

26. Selenite transport via proton symport (periplasm) (SLNTtpp)
   H+ [periplasm] + Selenite [periplasm] → H+ [cytosol] + Selenite [cytosol]
   Genes: k141_13_24 or k141_16_232
   MetaNetX MNXR104445

27. Sulfate transport via ABC system (periplasm) (SULabcpp), EC 3.6.3.25
   ATP [cytosol] + H2O [cytosol] + Sulfate [periplasm] → ADP [cytosol] + H+ [cytosol] + Phosphate [cytosol] + Sulfate [cytosol]
   Genes: k141_13_24 or k141_16_232 or k141_16_46 or k141_39_143 or k141_39_223 or k141_7_9 or (k141_27_18 and k141_39_223)
   Rhea 10192, 10193; MetaNetX MNXR104655

28. Thiosulfate transport via ABC system (periplasm) (TSULabcpp), EC 3.6.3.25
   ATP [cytosol] + H2O [cytosol] + Thiosulfate [periplasm] → ADP [cytosol] + H+ [cytosol] + Phosphate [cytosol] + Thiosulfate [cytosol]
   Genes: k141_13_24 or k141_16_232 or k141_16_46 or (k141_27_18 and k141_39_223)
   Rhea 29871, 29872; MetaNetX MNXR104964

29. Cadmium (Cd+2) ABC transporter (periplasm) (CD2abcpp), EC 3.6.3.3, 3.6.3.46
   ATP [cytosol] + Cadmium [cytosol] + H2O [cytosol] → ADP [cytosol] + Cadmium [periplasm] + H+ [cytosol] + Phosphate [cytosol]
   Genes: k141_38_22 or k141_39_66
   Rhea 12132, 12133; MetaNetX MNXR96495

30. Cadmium (+2) transport in via permease (no H+) (CD2tpp)
   Cadmium [periplasm] → Cadmium [cytosol]
   Rhea 28707, 28708; MetaNetX MNXR96499

31. Cadmium (Cd+2) transport out via proton antiport (periplasm) (CD2t3pp)
   Cadmium [cytosol] + H+ [periplasm] → Cadmium [periplasm] + H+ [cytosol]
   Genes: k141_30_144
   Rhea 28739, 28740; MetaNetX MNXR96497

32. Chloride transport out via proton antiport (2:1) (periplasm) (CLt3_2pp)
   2 Chloride [cytosol] + H+ [periplasm] → 2 Chloride [periplasm] + H+ [cytosol]
   Genes: k141_13_13 or k141_39_76
   Rhea 29567, 29568; MetaNetX MNXR96796

33. Chloride ion transport in via diffusion (periplasm) (CLtipp)
   Chloride [periplasm] → Chloride [cytosol]
   Genes: k141_39_76

34. Cobalt (Co+2) ABC transporter (periplasm) (COBALT2abcpp)
   ATP [cytosol] + Co2+ [cytosol] + H2O [cytosol] → ADP [cytosol] + Co2+ [periplasm] + H+ [cytosol] + Phosphate [cytosol]
   Genes: k141_38_22 or k141_39_66 or (k141_16_538 and k141_16_551)
   Rhea 32779, 32780; MetaNetX MNXR96819

35. Cobalt II transport via ABC system periplasm I (Cobalt2abcppI)
   ATP [cytosol] + Co2+ [periplasm] + H2O [cytosol] → ADP [cytosol] + Co2+ [cytosol] + H+ [cytosol] + Phosphate [cytosol]
   Genes: k141_16_158 or (k141_16_538 and k141_16_551)
   Rhea 32779, 32780; MetaNetX MNXR96862

36. Cobalt (Co+2) transport out via proton antiport (periplasm) (COBALT2t3pp)
   Co2+ [cytosol] + H+ [periplasm] → Co2+ [periplasm] + H+ [cytosol]
   Genes: k141_30_144
   MetaNetX MNXR96820

37. Manganese (Mn+2) transport out via proton antiport (periplasm) (MN2t3pp)
   H+ [periplasm] + Manganese [cytosol] → H+ [cytosol] + Manganese [periplasm]
   Genes: k141_30_144
   MetaNetX MNXR101669

38. Manganese Mn2 transport via ABC system periplasm (MNabc_1), EC 3.6.3.35
   ATP [cytosol] + H2O [cytosol] + Manganese [periplasm] → ADP [cytosol] + H+ [cytosol] + Manganese [cytosol] + Phosphate [cytosol]
   Genes: k141_16_232 or k141_16_497
   Rhea 17365, 17366; MetaNetX MNXR101680

39. Nickle (Ni+2) ABC transporter (periplasm) (NI2abcpp), EC 3.6.3.24
   ATP [cytosol] + H2O [cytosol] + Nickel [cytosol] → ADP [cytosol] + H+ [cytosol] + Nickel [periplasm] + Phosphate [cytosol]
   Genes: k141_38_22 or k141_39_66
   Rhea 15557, 15558; MetaNetX MNXR101955

40. Nickel transport via ABC system (uptake, periplasm) (NI2uabcpp), EC 3.6.3.24
   ATP [cytosol] + H2O [cytosol] + Nickel [periplasm] → ADP [cytosol] + H+ [cytosol] + Nickel [cytosol] + Phosphate [cytosol]
   Genes: k141_16_158 or k141_30_82 or (k141_16_538 and k141_16_551) or (k141_30_89 and k141_30_90) or (k141_16_13 and k141_16_261 and k141_30_90) or (k141_16_15 and k141_30_89 and k141_39_335) or (k141_16_261 and k141_30_89 and k141_30_90)
   Rhea 15557, 15558; MetaNetX MNXR101959

41. Nickle (Ni+2) transport out via proton antiport (periplasm) (NI2t3pp)
   H+ [periplasm] + Nickel [cytosol] → H+ [cytosol] + Nickel [periplasm]
   Genes: k141_30_144
   MetaNetX MNXR101956

42. Zinc (Zn+2) ABC transporter, efflux (periplasm) (ZN2abcpp), EC 3.6.3.5
   ATP [cytosol] + H2O [cytosol] + Zinc [cytosol] → ADP [cytosol] + H+ [cytosol] + Phosphate [cytosol] + Zinc [periplasm]
   Genes: k141_38_22 or k141_39_66
   Rhea 20621, 20622; MetaNetX MNXR105277

43. Zinc (Zn+2) transport via ABC system (periplasm) (ZNabcpp), EC 3.6.3.5
   ATP [cytosol] + H2O [cytosol] + Zinc [periplasm] → ADP [cytosol] + H+ [cytosol] + Phosphate [cytosol] + Zinc [cytosol]
   Genes: k141_16_232 or k141_16_326 or k141_43_18
   Rhea 29795, 29796; MetaNetX MNXR105281

44. Zinc (Zn+2) transport out via proton antiport (periplasm) (ZN2t3pp)
   H+ [periplasm] + Zinc [cytosol] → H+ [cytosol] + Zinc [periplasm]
   Genes: k141_30_144
   Rhea 28839, 28840; MetaNetX MNXR105278